A KEGG organism pathway
Organism: Wolbachia endosymbiont of Liriomyza huidobrensis wLhui (Prokaryotes > Bacteria > Alphaproteobacteria > Rickettsiales)
Projected from a reference pathway through KEGG orthologs, so not all of it need apply to this organism.
Only part of this genome's gene assignments is listed here.

[Reactions]
- Enzyme N6-(dihydrolipoyl)lysine => Enzyme N6-(lipoyl)lysine. Enzyme N6-(dihydrolipoyl)lysine + NAD+ <=> Enzyme N6-(lipoyl)lysine + NADH + H+ (R07618, EC 1.8.1.4). Catalysed by dihydrolipoyl dehydrogenase: lpdA (ACFDSB_00405), lpdA (ACFDSB_01840).

Name of this pathway: Lysine degradation - Wolbachia endosymbiont of Liriomyza huidobrensis wLhui
KEGG pathway wenl00310
Class: Metabolism > Amino acid metabolism
